Reactions with no subsystem in an organism or community that the file does not name (part 2 of 3)
Subsystem of BP (cumbof/muODE), a genome-scale metabolic model of an organism or community that the file does not name. It holds 384 reactions and 66 genes.

reaction | equation | compartment | EC | gene rule | PMID
rxn10239_c0: anteisoheptadecanoyl-phosphatidic acid phosphatase | H2O + 1,2-dianteisoheptadecanoyl-sn-glycerol 3-phosphate -> H+ + Phosphate + 1,2-Dianteisoheptadecanoyl-sn-glycerol | cytosol | 3.1.3.4 | - | -
rxn10284_c0: anteisoheptadecanoyl-UDP-glucosyltransferase (monoglucosyl) | UDP-glucose + 1,2-Dianteisoheptadecanoyl-sn-glycerol <-> UDP + Monoglucosyl-1,2 dianteisoheptadecanoylglycerol | cytosol | - | - | -
rxn10275_c0: anteisoheptadecanoyl-UDP-glucosyltransferase (diglucosyl) | UDP-glucose + Monoglucosyl-1,2 dianteisoheptadecanoylglycerol <-> UDP + Diglucosyl-1,2 dianteisoheptadecanoylglycerol | cytosol | - | - | -
rxn05162_c0: D-galactose transport via ABC system | H2O [cytosol] + ATP [cytosol] + Galactose [extracellular space] -> H+ [cytosol] + ADP [cytosol] + Phosphate [cytosol] + Galactose [cytosol] | several | - | ABXX02000002_1_261 or ABXX02000007_1_30 | -
rxn05566_c0: D-galactose transport in via proton symport | Galactose [extracellular space] + H+ [extracellular space] <-> H+ [cytosol] + Galactose [cytosol] | several | - | ABXX02000002_1_204 or ABXX02000006_1_35 | -
rxn05165_c0: nonpolar-amino-acid-transporting ATPase | H2O [cytosol] + ATP [cytosol] + L-Proline [extracellular space] -> H+ [cytosol] + ADP [cytosol] + Phosphate [cytosol] + L-Proline [cytosol] | several | 3.6.3.22 | - | -
rxn05221_c0: Na+/Proline-L symporter | L-Proline [extracellular space] + Na+ [extracellular space] <-> L-Proline [cytosol] + Na+ [cytosol] | several | - | ABXX02000004_1_106 or ABXX02000004_1_41 or ABXX02000004_1_70 or ABXX02000004_1_91 or ABXX02000004_1_98 or ABXX02000005_1_87 or ABXX02000007_1_12 | -
rxn05638_c0: L-proline transport in via proton symport | L-Proline [extracellular space] + H+ [extracellular space] <-> H+ [cytosol] + L-Proline [cytosol] | several | - | ABXX02000004_1_106 or ABXX02000004_1_41 or ABXX02000004_1_70 or ABXX02000004_1_91 or ABXX02000004_1_98 or ABXX02000005_1_87 or ABXX02000007_1_12 | -
rxn12451_c0: transport of l-proline [extraorganism-cytosol](secondary symport) | H+ [extracellular space] + L-Proline [periplasm] <-> H+ [cytosol] + L-Proline [cytosol] | several | - | ABXX02000004_1_106 or ABXX02000004_1_41 or ABXX02000004_1_70 or ABXX02000004_1_91 or ABXX02000004_1_98 or ABXX02000005_1_87 or ABXX02000007_1_12 | -
rxn05167_c0: D-xylose transport via ABC system | H2O [cytosol] + ATP [cytosol] + Xylose [extracellular space] -> H+ [cytosol] + ADP [cytosol] + Phosphate [cytosol] + Xylose [cytosol] | several | - | ABXX02000002_1_261 or ABXX02000007_1_30 | -
rxn05671_c0: D-xylose transport in via proton symport | Xylose [extracellular space] + H+ [extracellular space] <-> H+ [cytosol] + Xylose [cytosol] | several | - | ABXX02000001_1_221 | -
rxn05168_c0: nonpolar-amino-acid-transporting ATPase | H2O [cytosol] + ATP [cytosol] + L-Valine [extracellular space] -> H+ [cytosol] + ADP [cytosol] + Phosphate [cytosol] + L-Valine [cytosol] | several | 3.6.3.22 | ABXX02000001_1_116 or ABXX02000001_1_142 or ABXX02000001_1_78 or ABXX02000007_1_18 or ABXX02000007_1_19 | -
rxn05242_c0: L-valine transport in via sodium symport | L-Valine [extracellular space] + Na+ [extracellular space] <-> L-Valine [cytosol] + Na+ [cytosol] | several | - | ABXX02000001_1_315 or ABXX02000001_1_89 or ABXX02000005_1_87 | -
rxn05669_c0: L-valine transport in via proton symport | L-Valine [extracellular space] + H+ [extracellular space] <-> H+ [cytosol] + L-Valine [cytosol] | several | - | ABXX02000001_1_315 or ABXX02000001_1_89 or ABXX02000005_1_87 | -
rxn05177_c0: thiamine transport via ABC system | H2O [cytosol] + ATP [cytosol] + Thiamin [extracellular space] -> H+ [cytosol] + ADP [cytosol] + Phosphate [cytosol] + Thiamin [cytosol] | several | 7.6.2.p | - | -
rxn09657_c0: Thiamine transporter | Thiamin [extracellular space] + H+ [extracellular space] <-> H+ [cytosol] + Thiamin [cytosol] | several | - | - | -
rxn05195_c0: ATP phosphohydrolase (ferric-ion-transporting) | H2O [cytosol] + ATP [cytosol] + fe3 [extracellular space] -> H+ [cytosol] + ADP [cytosol] + Phosphate [cytosol] + fe3 [cytosol] | several | 3.6.3.30, 7.2.2.e | ABXX02000002_1_415 or ABXX02000007_1_41 | -
rxn05197_c0: Uracil permease | H+ [extracellular space] + Uracil [extracellular space] <-> H+ [cytosol] + Uracil [cytosol] | several | 2.A.40.-.- | ABXX02000003_1_12 | -
rxn12368_c0: transport of uracil [extraorganism-cytosol](secondary symport) | H+ [extracellular space] + Uracil [periplasm] <-> H+ [cytosol] + Uracil [cytosol] | several | - | ABXX02000003_1_12 | -
rxn01799_c0: deoxyuridine:orthophosphate 2-deoxy-D-ribosyltransferase | Phosphate + Deoxyuridine <-> Uracil + deoxyribose-1-phosphate | cytosol | 2.4.2.1 | - | -
rxn01985_c0: Deoxyinosine:orthophosphate ribosyltransferase | Phosphate + Deoxyinosine <-> HYXN + deoxyribose-1-phosphate | cytosol | 2.4.2.1 | - | -
rxn00836_c0: IMP:diphosphate phospho-D-ribosyltransferase | PRPP + HYXN -> H+ + PPi + IMP | cytosol | 2.4.2.8 | - | -
rxn05198_c0: Transport of cytidine, extracellular | H+ [extracellular space] + Cytidine [extracellular space] <-> H+ [cytosol] + Cytidine [cytosol] | several | - | ABXX02000007_1_30 | -
rxn10857_c0: cytidine transport in via sodium symport | Cytidine [extracellular space] + Na+ [extracellular space] <-> Cytidine [cytosol] + Na+ [cytosol] | several | - | ABXX02000007_1_30 | -
rxn05202_c0: Xanthine ion-coupled transport | H+ [extracellular space] + XAN [extracellular space] <-> H+ [cytosol] + XAN [cytosol] | several | 2.A.40.-.- | - | -
rxn12440_c0: transport of xanthine [extraorganism-cytosol](secondary symport) | H+ [extracellular space] + XAN [periplasm] <-> H+ [cytosol] + XAN [cytosol] | several | - | - | -
rxn05211_c0: Transport of citrate, extracellular | 3 H+ [extracellular space] + Citrate [extracellular space] <-> 3 H+ [cytosol] + Citrate [cytosol] | several | 2.A.1.6.- | ABXX02000007_1_12 | -
rxn12371_c0: transport of citrate [extraorganism-cytosol](secondary symport) | H+ [extracellular space] + Citrate [periplasm] <-> H+ [cytosol] + Citrate [cytosol] | several | - | ABXX02000007_1_12 | -
rxn05306_c0: PHEt6 | H+ [extracellular space] + L-Phenylalanine [extracellular space] <-> H+ [cytosol] + L-Phenylalanine [cytosol] | several | 2.A.3.1.- | ABXX02000004_1_106 or ABXX02000004_1_70 or ABXX02000004_1_75 or ABXX02000004_1_98 or ABXX02000005_1_87 | -
rxn05307_c0: SERt2 | H+ [extracellular space] + L-Serine [extracellular space] <-> H+ [cytosol] + L-Serine [cytosol] | several | 2.A.42.-.- | ABXX02000001_1_413 or ABXX02000004_1_106 or ABXX02000004_1_70 or ABXX02000004_1_98 or ABXX02000005_1_87 | -
rxn09247_c0: L-serine via sodium symport (periplasm) | Na+ [extracellular space] + L-Serine [extracellular space] <-> L-Serine [cytosol] + Na+ [cytosol] | several | - | ABXX02000001_1_413 or ABXX02000004_1_106 or ABXX02000004_1_70 or ABXX02000004_1_98 or ABXX02000005_1_87 | -
rxn00423_c0: acetyl-CoA:L-serine O-acetyltransferase | Acetyl-CoA + L-Serine -> CoA + O-Acetyl-L-serine | cytosol | 2.3.1.30 | - | -
rxn05466_c0: Ammonia transport via diffusion | NH3 [extracellular space] <-> NH3 [cytosol] | several | - | ABXX02000001_1_503 | -
rxn05493_c0: Transport of a-ketoglutarate, extracellular | 2 H+ [extracellular space] + 2-Oxoglutarate [extracellular space] <-> 2 H+ [cytosol] + 2-Oxoglutarate [cytosol] | several | 2.A.1.6.- | ABXX02000001_1_291 or ABXX02000007_1_12 | -
rxn05494_c0: D-alanine transport via proton symport | H+ [extracellular space] + D-Alanine [extracellular space] <-> H+ [cytosol] + D-Alanine [cytosol] | several | 2.A.3.1.- | ABXX02000004_1_106 or ABXX02000004_1_70 or ABXX02000004_1_98 or ABXX02000005_1_87 | -
rxn13660_c0: D-Alanine-Sodium symporter | Na+ [extracellular space] + D-Alanine [extracellular space] <-> D-Alanine [cytosol] + Na+ [cytosol] | several | - | ABXX02000004_1_106 or ABXX02000004_1_70 or ABXX02000004_1_98 or ABXX02000005_1_87 | -
rxn05560_c0: D-fructose transport via PEP:Pyr PTS | Phosphoenolpyruvate [cytosol] + D-Fructose [extracellular space] -> Pyruvate [cytosol] + D-fructose-1-phosphate [cytosol] | several | - | ABXX02000001_1_242 or ABXX02000001_1_445 | -
rxn05564_c0: Proline-specific permease | H+ [extracellular space] + GABA [extracellular space] <-> H+ [cytosol] + GABA [cytosol] | several | - | ABXX02000004_1_70 or ABXX02000004_1_98 or ABXX02000005_1_87 | -
rxn12377_c0: transport of 4-aminobutyrate [extraorganism-cytosol](secondary symport) | H+ [extracellular space] + GABA [periplasm] <-> H+ [cytosol] + GABA [cytosol] | several | - | ABXX02000004_1_70 or ABXX02000004_1_98 or ABXX02000005_1_87 | -
rxn05569_c0: D-glucosamine transport via PEP:Pyr PTS | Phosphoenolpyruvate [cytosol] + GLUM [extracellular space] -> Pyruvate [cytosol] + D-Glucosamine phosphate [cytosol] | several | - | ABXX02000001_1_242 | -
rxn05582_c0: glycine transport in/out via proton symport | Glycine [extracellular space] + H+ [extracellular space] <-> H+ [cytosol] + Glycine [cytosol] | several | 2.A.3.1.- | ABXX02000004_1_106 or ABXX02000004_1_70 or ABXX02000004_1_98 or ABXX02000005_1_87 | -
rxn08661_c0: glycine transport in via sodium symport (periplasm) | Glycine [extracellular space] + Na+ [extracellular space] <-> Glycine [cytosol] + Na+ [cytosol] | several | - | ABXX02000004_1_106 or ABXX02000004_1_70 or ABXX02000004_1_98 or ABXX02000005_1_87 | -
rxn00599_c0: Succinyl-CoA:glycine C-succinyl-transferase(decarboxylating) | H+ + Glycine + Succinyl-CoA -> CO2 + CoA + 5-Aminolevulinate | cytosol | 2.3.1.37 | - | -
rxn00029_c0: 5-aminolevulinate hydro-lyase (adding 5-aminolevulinate and cyclizing; porphobilinogen-forming) | 2 5-Aminolevulinate -> H+ + 2 H2O + Porphobilinogen | cytosol | 4.2.1.24 | - | -
rxn00060_c0: porphobilinogen:(4-[2-carboxyethyl]-3-[carboxymethyl]pyrrol-2-yl)methyltransferase (hydrolysing) | H2O + 4 Porphobilinogen -> 4 NH3 + Hydroxymethylbilane | cytosol | 2.5.1.61, 4.3.1.8 | - | -
rxn02264_c0: Hydroxymethylbilane hydro-lyase(cyclizing) | Hydroxymethylbilane <-> H2O + UroporphyrinogenIII | cytosol | 4.2.1.75 | - | -
rxn02288_c0: Uroporphyrinogen-III carboxy-lyase | 4 H+ + UroporphyrinogenIII -> 4 CO2 + CoproporphyrinogenIII | cytosol | 4.1.1.37 | - | -
rxn04704_c0: coproporphyrinogen-III:S-adenosyl-L-methionine oxidoreductase(decarboxylating) | 2 S-Adenosyl-L-methionine + CoproporphyrinogenIII -> 2 CO2 + 2 L-Methionine + 2 5'-Deoxyadenosine + ProtoporphyrinogenIX | cytosol | 1.3.98.3 | - | -
rxn05615_c0: L-methionine transport out via proton antiport | L-Methionine [cytosol] + H+ [extracellular space] -> H+ [cytosol] + L-Methionine [extracellular space] | several | - | ABXX02000005_1_87 | -
rxn05219_c0: nonpolar-amino-acid-transporting ATPase | H2O [cytosol] + ATP [cytosol] + L-Methionine [extracellular space] -> H+ [cytosol] + ADP [cytosol] + Phosphate [cytosol] + L-Methionine [cytosol] | several | 3.6.3.22 | ABXX02000001_1_139 or ABXX02000001_1_74 | -
rxn09672_c0: L-methionine reversible transport via proton symport | H+ [extracellular space] + L-Methionine [extracellular space] <-> H+ [cytosol] + L-Methionine [cytosol] | several | - | ABXX02000005_1_87 | -
rxn09180_c0: protoporphyrinogen oxidase (anaerobic) | 3 Fumarate + ProtoporphyrinogenIX -> 3 Succinate + Protoporphyrin | cytosol | 1.3.3.4 | - | -
rxn00224_c0: protoheme ferro-lyase (protoporphyrin-forming) | Fe2+ + Protoporphyrin <-> 2 H+ + Heme | cytosol | 4.99.1.1 | - | -
rxn09115_c0: heme-transporting ATPase | H2O [cytosol] + ATP [cytosol] + Heme [cytosol] -> H+ [cytosol] + ADP [cytosol] + Phosphate [cytosol] + Heme [extracellular space] | several | 3.6.3.41 | ABXX02000004_1_112 or ABXX02000004_1_113 | -
rxn05148_c0: Heme transport via ABC system | H2O [cytosol] + ATP [cytosol] + Heme [extracellular space] -> H+ [cytosol] + ADP [cytosol] + Phosphate [cytosol] + Heme [cytosol] | several | - | ABXX02000004_1_112 or ABXX02000004_1_113 | -
rxn39250_c0: 5-deoxyadenosine phosphorylase | Phosphate + 5'-Deoxyadenosine -> Adenine + 5-Deoxyribose-1-phosphate | cytosol | 2.4.2.28 | - | -
rxn39251_c0: S-methyl-5-thioribose-1-phosphate isomerase | 5-Deoxyribose-1-phosphate <-> 5-deoxy-D-ribulose-1-phosphate-c0 | cytosol | - | - | -
rxn39252_c0: 5-deoxyribulose-1-phosphate aldolase | 5-deoxy-D-ribulose-1-phosphate-c0 <-> Acetaldehyde + Glycerone-phosphate | cytosol | 4.1.2.62 | - | -
rxn08032_c0: acetaldehyde transport via diffusion (extracellular to periplasm) | Acetaldehyde [cytosol] <-> Acetaldehyde [extracellular space] | several | - | - | -
rxn02988_c0: glycerone phosphate:iminosuccinate alkyltransferase (cyclizing) | Iminoaspartate + Glycerone-phosphate -> 2 H2O + Phosphate + Quinolinate | cytosol | 2.5.1.72 | - | -
rxn02402_c0: Nicotinate-nucleotide:pyrophosphate phosphoribosyltransferase (carboxylating) | H+ + PRPP + Quinolinate -> CO2 + PPi + Nicotinate ribonucleotide | cytosol | 2.4.2.19 | - | -
rxn45535_c0: sulfide-dependent adenosine diphosphate thiazole synthase | NAD + Glycine + H2S -> H+ + 3 H2O + Nicotinamide + 2-carboxylate-4-methyl-5-beta-(ethyl adenosine 5-diphosphate) thiazole | cytosol | 2.4.2.59 | - | -
rxn11334_c0: rxn11334 | H+ [extracellular space] + Nicotinamide [extracellular space] <-> H+ [cytosol] + Nicotinamide [cytosol] | several | - | ABXX02000003_1_141 | -
rxn00938_c0: Nicotinamide amidohydrolase | H2O + Nicotinamide -> NH3 + Niacin | cytosol | 3.5.1.19 | - | -
rxn27030_c0: RXNQT-4301 | H2O + 2-carboxylate-4-methyl-5-beta-(ethyl adenosine 5-diphosphate) thiazole -> CO2 + H+ + AMP + 4-Methyl-5--2-phosphoethyl-thiazole | cytosol | - | - | -
rxn05595_c0: potassium irreversible transport via proton symporter | H+ [cytosol] + K+ [extracellular space] <-> H+ [extracellular space] + K+ [cytosol] | several | 2.A.37.-.- | ABXX02000006_1_6 or ABXX02000007_1_38 or ABXX02000008_1_4 | -
rxn05610_c0: D-mannose transport via PEP:Pyr PTS | Phosphoenolpyruvate [cytosol] + D-Mannose [extracellular space] -> Pyruvate [cytosol] + D-mannose-6-phosphate [cytosol] | several | - | ABXX02000001_1_242 | -
rxn05622_c0: Na(+)-transporting ATPase | H2O [cytosol] + ATP [cytosol] + Na+ [cytosol] -> H+ [cytosol] + ADP [cytosol] + Phosphate [cytosol] + Na+ [extracellular space] | several | 3.6.3.7, 7.2.2.1, 7.2.2.3 | ABXX02000001_1_356 or ABXX02000002_1_252 or ABXX02000005_1_76 or ABXX02000005_1_78 | -
rxn05643_c0: Raffinose transport in via proton symport | H+ [extracellular space] + Melitose [extracellular space] <-> H+ [cytosol] + Melitose [cytosol] | several | - | ABXX02000002_1_167 | -
rxn05646_c0: L-rhamnose transport via proton symport | H+ [extracellular space] + L-Rhamnose [extracellular space] <-> H+ [cytosol] + L-Rhamnose [cytosol] | several | - | ABXX02000002_1_97 | -
rxn05647_c0: salicin transport via PEP:Pyr PTS | Phosphoenolpyruvate [cytosol] + Salicin [extracellular space] -> Pyruvate [cytosol] + Salicin-6P [cytosol] | several | - | - | -
rxn05649_c0: D-serine transport via proton symport | H+ [extracellular space] + D-Serine [extracellular space] <-> H+ [cytosol] + D-Serine [cytosol] | several | 2.A.3.1.- | ABXX02000004_1_106 or ABXX02000004_1_70 or ABXX02000004_1_98 or ABXX02000005_1_87 | -
rxn05655_c0: sucrose transport via PEP:Pyr PTS | Phosphoenolpyruvate [cytosol] + Sucrose [extracellular space] -> Pyruvate [cytosol] + 6-Phosphosucrose [cytosol] | several | - | - | -
rxn05663_c0: L-tryptophan transport in via proton symport | H+ [extracellular space] + L-Tryptophan [extracellular space] <-> H+ [cytosol] + L-Tryptophan [cytosol] | several | 2.A.3.1.- | ABXX02000004_1_106 or ABXX02000004_1_70 or ABXX02000004_1_75 or ABXX02000004_1_98 or ABXX02000005_1_87 | -
rxn05680_c0: Xanthosine transport via proton symport | H+ [extracellular space] + Xanthosine [extracellular space] <-> H+ [cytosol] + Xanthosine [cytosol] | several | - | ABXX02000007_1_30 | -
rxn05685_c0: Adonitol transport in via proton symport | H+ [extracellular space] + Ribitol [extracellular space] <-> H+ [cytosol] + Ribitol [cytosol] | several | - | ABXX02000001_1_291 | -
rxn05691_c0: L-fucose transport via proton symport | H+ [extracellular space] + L-Fucose [extracellular space] <-> H+ [cytosol] + L-Fucose [cytosol] | several | - | ABXX02000007_1_30 | -
rxn08097_c0: L-alanine transport via ABC system (periplasm) | H2O [cytosol] + ATP [cytosol] + L-Alanine [extracellular space] -> H+ [cytosol] + ADP [cytosol] + Phosphate [cytosol] + L-Alanine [cytosol] | several | 3.6.3.22 | ABXX02000001_1_116 or ABXX02000001_1_141 or ABXX02000001_1_142 or ABXX02000001_1_78 or ABXX02000007_1_18 or ABXX02000007_1_19 | -
rxn08350_c0: D-lactate transport via proton symport (periplasm) | H+ [extracellular space] + D-Lactate [extracellular space] <-> H+ [cytosol] + D-Lactate [cytosol] | several | - | ABXX02000005_1_35 | -
rxn12366_c0: transport of d-lactate [extraorganism-cytosol](secondary symport) | H+ [extracellular space] + D-Lactate [periplasm] <-> H+ [cytosol] + D-Lactate [cytosol] | several | - | ABXX02000005_1_35 | -
rxn08535_c0: Fructose transport via PEP:Pyr PTS (f6p generating) (periplasm) | Phosphoenolpyruvate [cytosol] + D-Fructose [extracellular space] -> Pyruvate [cytosol] + D-fructose-6-phosphate [cytosol] | several | - | ABXX02000001_1_242 or ABXX02000001_1_445 | -
rxn08715_c0: Mercury (Hg+2) ABC transporter (periplasm) | H2O [cytosol] + ATP [cytosol] + Hg2+ [cytosol] -> H+ [cytosol] + ADP [cytosol] + Phosphate [cytosol] + Hg2+ [extracellular space] | several | - | ABXX02000002_1_415 | -
rxn08742_c0: L-idonate transport via proton symport, reversible (periplasm) | H+ [extracellular space] + L-Idonate [extracellular space] <-> H+ [cytosol] + L-Idonate [cytosol] | several | 3.6.3.- | ABXX02000001_1_413 | -
rxn08762_c0: K(+)-importing ATPase | H2O [cytosol] + ATP [cytosol] + K+ [extracellular space] -> H+ [cytosol] + ADP [cytosol] + Phosphate [cytosol] + K+ [cytosol] | several | 3.6.3.10, 3.6.3.12, 7.2.2.d | ABXX02000002_1_252 | -
rxn08877_c0: maltotetraose transport via ABC system (periplasm) | H2O [cytosol] + ATP [cytosol] + Maltotetraose [extracellular space] -> H+ [cytosol] + ADP [cytosol] + Phosphate [cytosol] + Maltotetraose [cytosol] | several | 3.6.3.18, 7.5.2.1 | ABXX02000001_1_422 or ABXX02000002_1_261 or ABXX02000006_1_63 or ABXX02000006_1_64 | -
rxn08924_c0: Mg2+-importing ATPase | H2O [cytosol] + ATP [cytosol] + Mg [extracellular space] -> H+ [cytosol] + ADP [cytosol] + Phosphate [cytosol] + Mg [cytosol] | several | 3.6.3.2, 7.2.2.m | ABXX02000002_1_252 | -
rxn09658_c0: sucrose transport in via proton symport | H+ [extracellular space] + Sucrose [extracellular space] <-> H+ [cytosol] + Sucrose [cytosol] | several | - | - | -
rxn09673_c0: maltose transport in via proton symport | Maltose [extracellular space] + H+ [extracellular space] <-> H+ [cytosol] + Maltose [cytosol] | several | - | ABXX02000001_1_422 or ABXX02000002_1_261 or ABXX02000002_1_65 or ABXX02000006_1_77 | -
rxn10138_c0: Succinate transport via ABC system | H2O [cytosol] + ATP [cytosol] + Succinate [extracellular space] -> H+ [cytosol] + ADP [cytosol] + Phosphate [cytosol] + Succinate [cytosol] | several | - | ABXX02000007_1_41 | -
rxn10344_c0: Lead (Pb+2) ABC transporter | H2O [cytosol] + ATP [cytosol] + Pb [cytosol] -> H+ [cytosol] + ADP [cytosol] + Phosphate [cytosol] + Pb [extracellular space] | several | - | ABXX02000002_1_415 | -
rxn10558_c0: H+/K+ gastric/non-gastric P-ATPase and ABC ATPase | H2O [cytosol] + ATP [cytosol] + K+ [extracellular space] -> ADP [cytosol] + Phosphate [cytosol] + H+ [extracellular space] + K+ [cytosol] | several | - | ABXX02000002_1_252 | -
rxn10578_c0: Na+/K+-exchanging ATPase | H2O [cytosol] + ATP [cytosol] + Na+ [cytosol] + K+ [extracellular space] -> H+ [cytosol] + ADP [cytosol] + Phosphate [cytosol] + Na+ [extracellular space] + K+ [cytosol] | several | - | ABXX02000002_1_252 | -
rxn10820_c0: potassium sodium antiporter | Na+ [extracellular space] + K+ [cytosol] <-> Na+ [cytosol] + K+ [extracellular space] | several | - | ABXX02000006_1_6 or ABXX02000007_1_38 or ABXX02000008_1_4 | -
rxn10822_c0: L-arabinose transport via ABC system | H2O [cytosol] + ATP [cytosol] + D-Arabinose [extracellular space] -> H+ [cytosol] + ADP [cytosol] + Phosphate [cytosol] + D-Arabinose [cytosol] | several | - | ABXX02000002_1_261 or ABXX02000007_1_30 | -
rxn12574_c0: D-Arabinose transport via proton symport | H+ [extracellular space] + D-Arabinose [extracellular space] <-> H+ [cytosol] + D-Arabinose [cytosol] | several | - | ABXX02000001_1_224 or ABXX02000007_1_12 | -
rxn10832_c0: CoA transporter | CoA [extracellular space] <-> CoA [cytosol] | several | - | ABXX02000003_1_200 | -
rxn10862_c0: ATP phosphohydrolase (polar-amino-acid-importing) | H2O [cytosol] + ATP [cytosol] + Glycine [extracellular space] -> H+ [cytosol] + ADP [cytosol] + Phosphate [cytosol] + Glycine [cytosol] | several | 3.6.3.21 | - | -
rxn10883_c0: ATP phosphohydrolase (polar-amino-acid-importing) | H2O [cytosol] + ATP [cytosol] + L-Serine [extracellular space] -> H+ [cytosol] + ADP [cytosol] + Phosphate [cytosol] + L-Serine [cytosol] | several | 3.6.3.21 | ABXX02000001_1_116 or ABXX02000001_1_141 or ABXX02000001_1_142 or ABXX02000001_1_78 or ABXX02000007_1_18 or ABXX02000007_1_19 | -
rxn11140_c0: rxn11140 | H2O [cytosol] + ATP [cytosol] + Maltodextrin [extracellular space] -> H+ [cytosol] + ADP [cytosol] + Phosphate [cytosol] + Maltodextrin [cytosol] | several | - | ABXX02000001_1_422 or ABXX02000002_1_261 | -
rxn12365_c0: transport of lactate [extraorganism-cytosol](secondary symport) | H+ [extracellular space] + L-Lactate [periplasm] <-> H+ [cytosol] + L-Lactate [cytosol] | several | - | ABXX02000005_1_35 | -
rxn05602_c0: L-lactate reversible transport via proton symport | H+ [extracellular space] + L-Lactate [extracellular space] <-> H+ [cytosol] + L-Lactate [cytosol] | several | - | ABXX02000005_1_35 | -
rxn10818_c0: L-lactate transport out via proton antiport | L-Lactate [cytosol] + H+ [extracellular space] -> H+ [cytosol] + L-Lactate [extracellular space] | several | - | ABXX02000005_1_35 | -
rxn12459_c0: transport of l-tyrosine [extraorganism-cytosol](secondary symport) | H+ [extracellular space] + L-Tyrosine [periplasm] <-> H+ [cytosol] + L-Tyrosine [cytosol] | several | - | ABXX02000004_1_106 or ABXX02000004_1_70 or ABXX02000004_1_75 or ABXX02000004_1_98 or ABXX02000005_1_87 | -
rxn05301_c0: TYRt6 | H+ [extracellular space] + L-Tyrosine [extracellular space] <-> H+ [cytosol] + L-Tyrosine [cytosol] | several | 2.A.3.1.- | ABXX02000004_1_106 or ABXX02000004_1_70 or ABXX02000004_1_75 or ABXX02000004_1_98 or ABXX02000005_1_87 | -
rxn13411_c0: L-tyrosine transport in via proton antiport (vacuolar) | L-Tyrosine [cytosol] + H+ [extracellular space] -> H+ [cytosol] + L-Tyrosine [extracellular space] | several | - | ABXX02000004_1_106 or ABXX02000004_1_70 or ABXX02000004_1_75 or ABXX02000004_1_98 or ABXX02000005_1_87 | -
rxn12504_c0: transport of fe+2 [extraorganism-cytosol](secondary symport) | H+ [extracellular space] + Fe2+ [periplasm] -> H+ [cytosol] + Fe2+ [cytosol] | several | - | - | -
rxn08473_c0: Transport of Fe2+ | H+ [extracellular space] + Fe2+ [extracellular space] <-> H+ [cytosol] + Fe2+ [cytosol] | several | - | - | -
rxn08474_c0: iron (Fe+2) transport out via proton antiport (periplasm) | H+ [extracellular space] + Fe2+ [cytosol] -> H+ [cytosol] + Fe2+ [extracellular space] | several | - | - | -
rxn05555_c0: iron (II) transport via ABC system | H2O [cytosol] + ATP [cytosol] + Fe2+ [extracellular space] -> H+ [cytosol] + ADP [cytosol] + Phosphate [cytosol] + Fe2+ [cytosol] | several | - | ABXX02000002_1_415 or ABXX02000007_1_41 | -
rxn12554_c0: Taurine transport via proton symport | Taurine [extracellular space] + H+ [extracellular space] <-> H+ [cytosol] + Taurine [cytosol] | several | - | ABXX02000004_1_91 or ABXX02000007_1_12 | -
rxn12598_c0: Cellobiose transport via proton symport | H+ [extracellular space] + CELB [extracellular space] <-> H+ [cytosol] + CELB [cytosol] | several | - | ABXX02000001_1_221 | -
rxn13360_c0: NADP transporter | NADP [cytosol] <-> NADP [extracellular space] | several | - | ABXX02000003_1_139 or ABXX02000003_1_141 | -
rxn13753_c0: NADH-Ubiquinone Oxidoreductase (Na+ translocating) | H+ [cytosol] + NADH [cytosol] + 2 Na+ [cytosol] + Ubiquinone-8 [cytosol] -> NAD [cytosol] + 2 Na+ [extracellular space] + Ubiquinol-8 [cytosol] | several | - | ABXX02000004_1_91 or ABXX02000007_1_12 or ABXX02000008_1_4 | -
rxn13794_c0: 4-Aminobutyrate transport via ABC system | H2O [cytosol] + ATP [cytosol] + GABA [extracellular space] -> H+ [cytosol] + ADP [cytosol] + Phosphate [cytosol] + GABA [cytosol] | several | - | ABXX02000001_1_422 or ABXX02000002_1_261 | -
rxn13849_c0: D-mannose transport via ABC system | H2O [cytosol] + ATP [cytosol] + D-Mannose [extracellular space] -> H+ [cytosol] + ADP [cytosol] + Phosphate [cytosol] + D-Mannose [cytosol] | several | - | ABXX02000002_1_261 | -
rxn13853_c0: D-mannitol transport via ABC system | H2O [cytosol] + ATP [cytosol] + D-Mannitol [extracellular space] -> H+ [cytosol] + ADP [cytosol] + Phosphate [cytosol] + D-Mannitol [cytosol] | several | - | ABXX02000001_1_422 or ABXX02000002_1_261 | -
rxn05319_c0: H2Ot5 | H2O [extracellular space] <-> H2O [cytosol] | several | - | - | -
rxn05467_c0: CO2 transporter via diffusion | CO2 [extracellular space] <-> CO2 [cytosol] | several | - | - | -
rxn05468_c0: O2 transport via diffusion | O2 [extracellular space] <-> O2 [cytosol] | several | - | - | -
rxn05481_c0: 5-Methylthio-D-ribose transport in/out via proton symport | H+ [extracellular space] + 5-Methylthio-D-ribose [extracellular space] <-> H+ [cytosol] + 5-Methylthio-D-ribose [cytosol] | several | - | - | -
rxn05634_c0: propionate transp or t in via proton symp or t | H+ [extracellular space] + Propionate [extracellular space] <-> H+ [cytosol] + Propionate [cytosol] | several | 2.A.20.-.- | - | -
rxn05667_c0: Urea transport via facilitate diffusion | Urea [extracellular space] <-> Urea [cytosol] | several | - | - | -
rxn07919_c0: (R)-Propane-1,2-diol transport via diffusion (extracellular to periplasm) | (R)-1,2-Propanediol [cytosol] <-> (R)-1,2-Propanediol [extracellular space] | several | - | - | -
rxn07921_c0: (S)-Propane-1,2-diol transport via diffusion (extracellular to periplasm) | 1,2-Propanediol [cytosol] <-> 1,2-Propanediol [extracellular space] | several | - | - | -
rxn08276_c0: Cyanide transport via diffusion (extracellular to periplasm) | HCN [cytosol] <-> HCN [extracellular space] | several | - | - | -
rxn08358_c0: Dimethyl sulfoxide transport via diffusion (extracellular to periplasm) | DMSO [cytosol] <-> DMSO [extracellular space] | several | - | - | -
rxn08359_c0: Dimethyl sulfide transport via diffusion (extracellular to periplasm) | Methyl sulfide [cytosol] <-> Methyl sulfide [extracellular space] | several | - | - | -